Oxidative phosphorylation - Brucella canis SVA13
KEGG pathway bcas00190
Organism: Brucella canis SVA13 (Prokaryotes > Bacteria > Alphaproteobacteria > Brucella)
Projected from a reference pathway through KEGG orthologs, so not all of it need apply to this organism.
Class: Metabolism > Energy metabolism

## Reactions
  Succinate + Quinone => Fumarate + Hydroquinone. Quinone + Succinate <=> Hydroquinone + Fumarate (R02164, EC 1.3.5.1). Catalysed by succinate dehydrogenase flavoprotein subunit: DA85_09130; succinate dehydrogenase iron-sulfur subunit: DA85_09125; succinate dehydrogenase cytochrome b subunit: DA85_09140; succinate dehydrogenase membrane anchor subunit: DA85_09135.
  Ubiquinone + NADH + H+ => Ubiquinol + NAD+. Ubiquinone + NADH + H+ + 4 H+ <=> Ubiquinol + NAD+ + 4 H+ (R11945, EC 7.1.1.2). Catalysed by NADH-quinone oxidoreductase subunit A: DA85_03820; NADH-quinone oxidoreductase subunit B: DA85_03825; NADH-quinone oxidoreductase subunit C: DA85_03830; NADH-quinone oxidoreductase subunit D: DA85_03835; NADH-quinone oxidoreductase subunit E: DA85_03840; NADH-quinone oxidoreductase subunit F: DA85_03845; NADH-quinone oxidoreductase subunit G: DA85_03850; NADH-quinone oxidoreductase subunit H: DA85_03855; NADH-quinone oxidoreductase subunit I: DA85_03860; NADH-quinone oxidoreductase subunit J: DA85_03865; NADH-quinone oxidoreductase subunit K: DA85_03870; NADH-quinone oxidoreductase subunit L: DA85_03875; NADH-quinone oxidoreductase subunit M: DA85_03880; NADH-quinone oxidoreductase subunit N: DA85_03885.

## Other genes on the map
  DA85_12785: NADH dehydrogenase [K03885; EC 1.6.5.9]
  DA85_07410: ubiquinol-cytochrome C reductase [K00411; EC 7.1.1.8]
  DA85_07405: cytochrome B [K00412]
  DA85_07400: ribosomal protein P2 [K00413]
  DA85_02235: protoheme IX farnesyltransferase [K02257; EC 2.5.1.141]
  DA85_00225: cytochrome C oxidase subunit IV [K02300]
  DA85_02250: cytochrome B562 [K02276; EC 7.1.1.9]
  DA85_02230: cytochrome C oxidase subunit I [K02274; EC 7.1.1.9]
  DA85_02225: cytochrome B561 [K02275; EC 7.1.1.9]
  DA85_02245: cytochrome C oxidase assembly protein [K02258]
  DA85_03735: heme A synthase [K02259; EC 1.17.99.9]
  DA85_01765: peptidase S41 [K00404; EC 7.1.1.9]
  DA85_01760: peptidase S41 [K00405]
  DA85_01755: nitrogen fixation protein FixQ [K00407]
  DA85_01750: cytochrome Cbb3 [K00406]
  DA85_00220: cytochrome o ubiquinol oxidase subunit III [K02299]
  DA85_00215: cytochrome o ubiquinol oxidase subunit I [K02298; EC 7.1.1.3]
  DA85_00210: ubiquinol oxidase subunit II [K02297; EC 7.1.1.3]
  DA85_12920: cytochrome d terminal oxidase subunit 1 [K00425; EC 7.1.1.7]
  DA85_12925: cytochrome d ubiquinol oxidase subunit 2 [K00426; EC 7.1.1.7]
  DA85_12930: membrane protein [K00424; EC 7.1.1.7]
  DA85_00195: cysteine desulfurase [K08738]
  DA85_11330: cytochrome C [K08738]
  DA85_08635: ATP F0F1 synthase subunit alpha [K02111; EC 7.1.2.2, 7.2.2.1]
  DA85_08625: ATP synthase F0F1 subunit beta [K02112; EC 7.1.2.2, 7.2.2.1]
  DA85_08630: ATP synthase F0F1 subunit gamma [K02115]
  DA85_08640: ATP synthase F0F1 subunit delta [K02113]
  DA85_08620: ATP synthase F0F1 subunit epsilon [K02114]
  DA85_01840: ATP synthase F0F1 subunit A [K02108]
  DA85_01850: ATP synthase F0F1 subunit B' [K02109]
  DA85_01855: ATP F0F1 synthase subunit B [K02109]
  DA85_01845: ATP F0F1 synthase subunit C [K02110]
  DA85_09580: inorganic pyrophosphatase [K01507; EC 3.6.1.1]
  DA85_03565: polyphosphate kinase [K00937; EC 2.7.4.1]
  DA85_01460: UDP-galactose-lipid carrier transferase [K22468; EC 2.7.4.34]

## Modules complete in this genome
  Cytochrome c oxidase, cbb3-type (M00156)
  Cytochrome bd ubiquinol oxidase (M00153)
  NADH:quinone oxidoreductase, prokaryotes (M00144)
  Succinate dehydrogenase, prokaryotes (M00149)
  Cytochrome bc1 complex respiratory unit (M00151)
  Cytochrome c oxidase, prokaryotes (M00155)
  Cytochrome o ubiquinol oxidase (M00417)
  F-type ATPase, prokaryotes and chloroplasts (M00157)
